One subsystem of filtered-Reactions.tbl (DriesClose/Validation-PaRMMoSaHN), a genome-scale metabolic model of an organism or community that the file does not name: 33 reactions and 3 genes.

1. UDPglucose 4-epimerase, EC 5.1.3.2
   UDP-glucose <=> UDP-galactose  (cytosol)
   Genes: OCPOBL_00015

2. UDP-N-acetyl-D-glucosamine 4-epimerase, EC 5.1.3.7
   UDP-N-acetylglucosamine <=> UDP-N-acetyl-D-galactosamine  (cytosol)
   Genes: OCPOBL_00015

3. Galactosylglycerol galactohydrolase, EC 3.2.1.22
   H2O + Galactosylglycerol => Glycerol + Galactose  (cytosol)
   Genes: OCPOBL_19975 or OCPOBL_20090

4. 3-O-alpha-D-Galactosyl-1D-myo-inositol galactohydrolase, EC 3.2.1.22
   H2O + Galactinol => Galactose + L-Inositol  (cytosol)
   Genes: OCPOBL_19975 or OCPOBL_20090

5. Epimelibiose galactohydrolase, EC 3.2.1.22
   H2O + Epimelibiose => Galactose + D-Mannose  (cytosol)
   Genes: OCPOBL_19975 or OCPOBL_20090

6. Melibiitol galactohydrolase, EC 3.2.1.22
   H2O + Melibiitol => Galactose + Sorbitol  (cytosol)
   Genes: OCPOBL_19975 or OCPOBL_20090

7. dTDPglucose 4-epimerase, EC 5.1.3.2
   dTDPglucose <=> dTDP-galactose  (cytosol)
   Genes: OCPOBL_00015

8. a-galactosidase (stachyose), EC 3.2.1.22
   H2O + Stachyose => Galactose + Melitose  (cytosol)
   Genes: OCPOBL_19975 or OCPOBL_20090

9. Raffinose galactohydrolase, EC 3.2.1.22
   H2O + Melitose => Sucrose + Galactose  (cytosol)
   Genes: OCPOBL_19975 or OCPOBL_20090

10. Raffinose galactohydrolase, EC 3.2.1.22
   H2O + Melitose => Sucrose + beta D-Galactose  (cytosol)
   Genes: OCPOBL_19975 or OCPOBL_20090

11. Raffinose galactohydrolase, EC 3.2.1.22
   H2O + Melitose => Sucrose + alpha-D-Galactose  (cytosol)
   Genes: OCPOBL_19975 or OCPOBL_20090

12. alpha-galactosidase, putative / melibiase, putative / alpha-D-galactoside galactohydrolase, putative, EC 3.2.1.22
   H2O + Digalactosylceramide <=> Galactose + Cerebroside  (cytosol)
   Genes: OCPOBL_19975 or OCPOBL_20090

13. alpha-galactosidase, putative / melibiase, putative / alpha-D-galactoside galactohydrolase, putative, EC 3.2.1.22
   H2O + DGDG <=> Galactose + MGDG  (cytosol)
   Genes: OCPOBL_19975 or OCPOBL_20090

14. rxn03838, EC 3.2.1.22
   H2O + Manninotriose => Galactose + Melibiose  (cytosol)
   Genes: OCPOBL_19975 or OCPOBL_20090

15. melibiose galactohydrolase, EC 3.2.1.22
   H2O + Melibiose => D-Glucose + Galactose  (cytosol)
   Genes: OCPOBL_19975 or OCPOBL_20090

16. alpha-D-galactosidase, EC 3.2.1.22
   H2O + Melibiose => beta-D-Glucose + alpha-D-Galactose  (cytosol)
   Genes: OCPOBL_19975 or OCPOBL_20090

17. melibiose galactohydrolase, EC 3.2.1.22
   H2O + Melibiose => ALPHA-D-GLUCOSE + alpha-D-Galactose  (cytosol)
   Genes: OCPOBL_19975 or OCPOBL_20090

18. Digalactosylceramide galactohydrolase, EC 3.2.1.22
   H2O + Digalactosylceramide => Galactose + Cerebroside  (cytosol)
   Genes: OCPOBL_19975 or OCPOBL_20090

19. Digalactosyl-diacylglycerol galactohydrolase, EC 3.2.1.22
   H2O + DGDG => Galactose + MGDG  (cytosol)
   Genes: OCPOBL_19975 or OCPOBL_20090

20. Galactosylglycerol galactohydrolase, EC 3.2.1.22
   H2O + Galactosylglycerol => Glycerol + beta D-Galactose  (cytosol)
   Genes: OCPOBL_19975 or OCPOBL_20090

21. Galactosylglycerol galactohydrolase, EC 3.2.1.22
   H2O + Galactosylglycerol => Glycerol + alpha-D-Galactose  (cytosol)
   Genes: OCPOBL_19975 or OCPOBL_20090

22. 1-alpha-D-Galactosyl-myo-inositol galactohydrolase, EC 3.2.1.22
   H2O + Galactinol => L-Inositol + beta D-Galactose  (cytosol)
   Genes: OCPOBL_19975 or OCPOBL_20090

23. 1-alpha-D-Galactosyl-myo-inositol galactohydrolase, EC 3.2.1.22
   H2O + Galactinol => L-Inositol + alpha-D-Galactose  (cytosol)
   Genes: OCPOBL_19975 or OCPOBL_20090

24. Epimelibiose galactohydrolase, EC 3.2.1.22
   H2O + Epimelibiose => alpha-D-Galactose + ALPHA-D-MANNOSE  (cytosol)
   Genes: OCPOBL_19975 or OCPOBL_20090

25. Melibiitol galactohydrolase, EC 3.2.1.22
   H2O + Melibiitol => Sorbitol + beta D-Galactose  (cytosol)
   Genes: OCPOBL_19975 or OCPOBL_20090

26. Melibiitol galactohydrolase, EC 3.2.1.22
   H2O + Melibiitol => Sorbitol + alpha-D-Galactose  (cytosol)
   Genes: OCPOBL_19975 or OCPOBL_20090

27. R03634, EC 3.2.1.22
   H2O + Stachyose => Melitose + beta D-Galactose  (cytosol)
   Genes: OCPOBL_19975 or OCPOBL_20090

28. R03634, EC 3.2.1.22
   H2O + Stachyose => Melitose + alpha-D-Galactose  (cytosol)
   Genes: OCPOBL_19975 or OCPOBL_20090

29. Digalactosylceramide galactohydrolase, EC 3.2.1.22
   H2O + Digalactosylceramide => beta D-Galactose + Cerebroside  (cytosol)
   Genes: OCPOBL_19975 or OCPOBL_20090

30. Digalactosylceramide galactohydrolase, EC 3.2.1.22
   H2O + Digalactosylceramide => Cerebroside + alpha-D-Galactose  (cytosol)
   Genes: OCPOBL_19975 or OCPOBL_20090

31. Digalactosyl-diacylglycerol galactohydrolase, EC 3.2.1.22
   H2O + 2,3-Di-O-acyl-1-O-(6-O-alpha-D-galactosyl-beta-D-galactosyl)-D- glycerol => beta D-Galactose + MGDG  (cytosol)
   Genes: OCPOBL_19975 or OCPOBL_20090

32. Digalactosyl-diacylglycerol galactohydrolase, EC 3.2.1.22
   H2O + 2,3-Di-O-acyl-1-O-(6-O-alpha-D-galactosyl-beta-D-galactosyl)-D- glycerol => MGDG + alpha-D-Galactose  (cytosol)
   Genes: OCPOBL_19975 or OCPOBL_20090

33. R05549, EC 3.2.1.22
   H2O + Manninotriose => Melibiose + alpha-D-Galactose  (cytosol)
   Genes: OCPOBL_19975 or OCPOBL_20090

Genes: OCPOBL_00015, OCPOBL_19975, OCPOBL_20090

Subsystem: stachyose degradation